Cardiolipin Biosynthesis CL(18:4(6Z,9Z,12Z,15Z)/18:4(6Z,9Z,12Z,15Z)/16:0/18:1(9Z)) (SMP0298133)

Organism: Mus musculus
Category: Metabolite Pathway / Metabolic

Reactions among these elements:
1. Dihydroxyacetone phosphate + NADH => Glycerol 3-phosphate + NAD; enzyme: Glycerol-3-phosphate dehydrogenase [NAD(+)], cytoplasmic (Gpd1)
2. Stearidonoyl-CoA + Glycerol 3-phosphate => Coenzyme A + LysoPA(18:4(6Z,9Z,12Z,15Z)/0:0); enzyme: Glycerol-3-phosphate acyltransferase (Gpam)
3. LysoPA(18:4(6Z,9Z,12Z,15Z)/0:0) + Stearidonoyl-CoA => Coenzyme A + PA(18:4(6Z,9Z,12Z,15Z)/18:4(6Z,9Z,12Z,15Z)); enzyme: 1-Acyl-sn-glycerol-3-phosphate acyltransferase epsilon

Proteins:
Glycerol-3-phosphate dehydrogenase [NAD(+)], cytoplasmic (Gpd1, P13707); Glycerol-3-phosphate dehydrogenase [NAD(+)], cytoplasmic (Gpd1, Q5DTS5); 1-Acyl-sn-glycerol-3-phosphate acyltransferase epsilon (Agpat5, Q9D1E8); 1-acyl-sn-glycerol-3-phosphate acyltransferase epsilon (Agpat5, Q8CGN6); Phosphatidate cytidylyltransferase 2 (Cds2, Q99L43); Phosphatidate cytidylyltransferase 2 (Cds2, Q6NSU1); CDP-diacylglycerol--glycerol-3-phosphate 3-phosphatidyltransferase, mitochondrial (Pgs1, Q8BHF7); CDP-diacylglycerol--glycerol-3-phosphate 3-phosphatidyltransferase, mitochondrial (Pgs1, Q8R4R7); Phosphatidylglycerophosphatase and protein-tyrosine phosphatase 1 (Ptpmt1, Q66GT5); Phosphatidylglycerophosphatase and protein-tyrosine phosphatase 1 (Ptpmt1, Q9D622); Glycerol-3-phosphate acyltransferase; Cardiolipin synthase

Genes in the diagram:
Gpam, Crls1

Metabolites:
CDP-DG(16:0/18:1(9Z)); Coenzyme A; Cytidine monophosphate; Cytidine triphosphate; Dihydroxyacetone phosphate; Glycerol 3-phosphate; Hydrogen Ion; LysoPA(18:4(6Z,9Z,12Z,15Z)/0:0); NAD; NADH; PA(18:4(6Z,9Z,12Z,15Z)/18:4(6Z,9Z,12Z,15Z)); PG(16:0/16:0); Phosphate; Pyrophosphate; Stearidonoyl-CoA; Water

Summary:
Cardiolipin (CL) is an important component of the inner mitochondrial membrane where it constitutes about 20% of the total lipid composition. It is essential for the optimal function of numerous enzymes that are involved in mitochondrial energy metabolism (Wikipedia). Cardiolipin biosynthesis occurs mainly in the mitochondria, but there also exists an alternative synthesis route for CDP-diacylglycerol that takes place in the endoplasmic reticulum. This second route may supplement this pathway. All membrane-localized enzymes are coloured dark green in the image. First, dihydroxyacetone phosphate (or glycerone phosphate) from glycolysis is used by the cytosolic enzyme glycerol-3-phosphate dehydrogenase [NAD(+)] to synthesize sn-glycerol 3-phosphate. Second, the mitochondrial outer membrane enzyme glycerol-3-phosphate acyltransferase esterifies an acyl-group to the sn-1 position of sn-glycerol 3-phosphate to form 1-acyl-sn-glycerol 3-phosphate (lysophosphatidic acid or LPA). Third, the enzyme 1-acyl-sn-glycerol-3-phosphate acyltransferase converts LPA into phosphatidic acid (PA or 1,2-diacyl-sn-glycerol 3-phosphate) by esterifying an acyl-group to the sn-2 position of the glycerol backbone. PA is then transferred to the inner mitochondrial membrane to continue cardiolipin synthesis. Fourth, magnesium-dependent phosphatidate cytidylyltransferase catalyzes the conversion of PA into CDP-diacylglycerol. Fifth, CDP-diacylglycerol--glycerol-3-phosphate 3-phosphatidyltransferase synthesizes phosphatidylglycerophosphate (PGP). Sixth, phosphatidylglycerophosphatase and protein-tyrosine phosphatase dephosphorylates PGP to form phosphatidylglycerol (PG). Last, cardiolipin synthase catalyzes the synthesis of cardiolipin by transferring a phosphatidyl group from a second CDP-diacylglycerol to PG. It requires a divalent metal cation cofactor.

References:
PMID 3027100, PMID 3755721, PMID 3015943, PMID 1721057, PMID 16682971, PMID 16141072